Pathway: Xylene degradation - Bacillus cereus ATCC 10987
KEGG pathway bca00622
Organism: Bacillus cereus ATCC 10987 (Prokaryotes > Bacteria > Bacilli > Bacillus)
The steps and any description are KEGG's general ones. This genome's genes are matched to them by orthology.
Class: Metabolism > Xenobiotics biodegradation and metabolism

## Reactions
* 2-Hydroxy-2,4-pentadienoate => 4-Hydroxy-2-oxopentanoate. 2-Hydroxy-2,4-pentadienoate + H2O <=> 4-Hydroxy-2-oxopentanoate (R02601, EC 4.2.1.80). Catalysed by 2-keto-4-pentenoate hydratase: BCE_2155.
* 4-Hydroxy-2-oxopentanoate => Pyruvate + Acetaldehyde. Acetaldehyde + Pyruvate <=> 4-Hydroxy-2-oxopentanoate (R00750, EC 4.1.3.39). Catalysed by 4-hydroxy 2-oxovalerate aldolase: BCE_2157.
* Acetaldehyde <=> Acetyl-CoA. Acetaldehyde + CoA + NAD+ <=> Acetyl-CoA + NADH + H+ (R00228, EC 1.2.1.10). Catalysed by acetaldehyde dehydrogenase: BCE_2156.
* 4-Methylcatechol => 2-Hydroxy-5-methyl-cis,cis-muconic semialdehyde. 4-Methylcatechol + Oxygen <=> 2-Hydroxy-5-methyl-cis,cis-muconic semialdehyde (R05295, EC 1.13.11.2). Catalysed by catechol 2,3-dioxygenase: BCE_4441, BCE_3544.
* 2-Hydroxy-5-methyl-cis,cis-muconic semialdehyde => 2-Hydroxy-5-methyl-cis,cis-muconate. 2-Hydroxy-5-methyl-cis,cis-muconic semialdehyde + NAD+ + H2O <=> 2-Hydroxy-5-methyl-cis,cis-muconate + NADH + H+ (R05353, EC 1.2.1.85). Catalysed by aminomuconate-semialdehyde/2-hydroxymuconate-6-semialdehyde dehydrogenase: BCE_2154.
* 2-Hydroxy-5-methyl-cis,cis-muconate <=> 2-Oxo-5-methyl-cis-muconate (R05389, EC 5.3.2.6). Catalysed by 4-oxalocrotonate tautomerase: BCE_2159, BCE_5507.
* 2-Oxo-5-methyl-cis-muconate => 2-Hydroxy-cis-hex-2,4-dienoate. 2-Oxo-5-methyl-cis-muconate <=> 2-Hydroxy-cis-hex-2,4-dienoate + CO2 (R05374, EC 4.1.1.77). Catalysed by 2-oxo-3-hexenedioate decarboxylase: BCE_2158.
* 2,3-Dihydroxytoluene => 2-Hydroxy-6-keto-2,4-heptadienoate. 2,3-Dihydroxytoluene + Oxygen <=> 2-Hydroxy-6-keto-2,4-heptadienoate (R04089, EC 1.13.11.2). Catalysed by catechol 2,3-dioxygenase: BCE_4441, BCE_3544.

## Modules complete in this genome
* Catechol meta-cleavage, catechol => acetyl-CoA / 4-methylcatechol => propanoyl-CoA (M00569)
